Organism: Homo sapiens
Category: Metabolic

Summary:
A triglyceride (TG, triacylglycerol, TAG, or triacylglyceride) is an ester derived from glycerol and three fatty acids. Triglycerides are the main constituents of body fat in humans and other animals, as well as vegetable fat. They are also present in the blood to enable the bidirectional transference of adipose fat and blood glucose from the liver, and are a major component of human skin oils. (Wikipedia) De novo biosynthesis of triglycerides is also known as the phosphatidic acid pathway, and it is mainly associated with the liver and adipose tissue. All membrane-localized enzymes are coloured dark green in the image. First, dihydroxyacetone phosphate (or glycerone phosphate) from glycolysis is used by the cytosolic enzyme glycerol-3-phosphate dehydrogenase [NAD(+)] to synthesize sn-glycerol 3-phosphate. Second, the mitochondrial outer membrane enzyme glycerol-3-phosphate acyltransferase esterifies an acyl-group to the sn-1 position of sn-glycerol 3-phosphate to form 1-acyl-sn-glycerol 3-phosphate (lysophosphatidic acid or LPA). The next three steps are localized to the endoplasmic reticulum membrane. The enzyme 1-acyl-sn-glycerol-3-phosphate acyltransferase converts LPA into phosphatidic acid (1,2-diacyl-sn-glycerol 3-phosphate) by esterifying an acyl-group to the sn-2 position of the glycerol backbone. Next, magnesium-dependent phosphatidate phosphatase catalyzes the conversion of phosphatidic acid into diacylglycerol. Last, the enzyme diacylglycerol O-acyltransferase synthesizes triacylglycerol from diacylglycerol and a fatty acyl-CoA.

Proteins:
Glycerol-3-phosphate acyltransferase 1, mitochondrial (GPAM, Q9HCL2); Glycerol-3-phosphate dehydrogenase [NAD(+)], cytoplasmic (GPD1, P21695); 1-acyl-sn-glycerol-3-phosphate acyltransferase alpha (AGPAT1, Q99943); Diacylglycerol O-acyltransferase 1 (DGAT1, O75907); Phosphatidate phosphatase LPIN1 (LPIN1, Q14693)

Metabolites:
Coenzyme A; DG(20:0/i-14:0/0:0); Dihydroxyacetone phosphate; Eicosanoyl-CoA; Glycerol 3-phosphate; Hydrogen Ion; Isotetradecanoyl-CoA; LPA(20:0/0:0); NAD; NADH; PA(20:0/i-14:0); Phosphate; TG(20:0/i-14:0/i-14:0); Water

Steps:
1. NADH + Dihydroxyacetone phosphate + Hydrogen Ion => NAD + Glycerol 3-phosphate; catalyst: Glycerol-3-phosphate dehydrogenase [NAD(+)], cytoplasmic (GPD1)
2. Eicosanoyl-CoA + Glycerol 3-phosphate => Coenzyme A + LPA(20:0/0:0); catalyst: Glycerol-3-phosphate acyltransferase 1, mitochondrial (GPAM)
3. LPA(20:0/0:0) + Isotetradecanoyl-CoA => Coenzyme A + PA(20:0/i-14:0); catalyst: 1-acyl-sn-glycerol-3-phosphate acyltransferase alpha (AGPAT1)
4. Water + PA(20:0/i-14:0) => DG(20:0/i-14:0/0:0) + Phosphate; catalyst: Phosphatidate phosphatase LPIN1 (LPIN1)
5. DG(20:0/i-14:0/0:0) + Isotetradecanoyl-CoA => Coenzyme A + TG(20:0/i-14:0/i-14:0); catalyst: Diacylglycerol O-acyltransferase 1 (DGAT1)

Linked pathways:
Glycolysis via Dihydroxyacetone phosphate

References:
PMID 18238778, PMID 21873652, PMID 16214399, PMID 8944226, PMID 24549054, PMID 7772607, PMID 14702039, PMID 17974005

Pathway: De Novo Triacylglycerol Biosynthesis TG(20:0/i-14:0/i-14:0) (SMP0034147, PW035049)